Cardiolipin Biosynthesis CL(20:0/20:0/20:4(5Z,8Z,11Z,14Z)/22:1(13Z)) (SMP0099934, PW100957)

Organism: Drosophila melanogaster
Category: Metabolic

Description
Cardiolipin (CL) is an important component of the inner mitochondrial membrane where it constitutes about 20% of the total lipid composition. It is essential for the optimal function of numerous enzymes that are involved in mitochondrial energy metabolism (Wikipedia). Cardiolipin biosynthesis occurs mainly in the mitochondria, but there also exists an alternative synthesis route for CDP-diacylglycerol that takes place in the endoplasmic reticulum. This second route may supplement this pathway. All membrane-localized enzymes are coloured dark green in the image. First, dihydroxyacetone phosphate (or glycerone phosphate) from glycolysis is used by the cytosolic enzyme glycerol-3-phosphate dehydrogenase [NAD(+)] to synthesize sn-glycerol 3-phosphate. Second, the mitochondrial outer membrane enzyme glycerol-3-phosphate acyltransferase esterifies an acyl-group to the sn-1 position of sn-glycerol 3-phosphate to form 1-acyl-sn-glycerol 3-phosphate (lysophosphatidic acid or LPA). Third, the enzyme 1-acyl-sn-glycerol-3-phosphate acyltransferase converts LPA into phosphatidic acid (PA or 1,2-diacyl-sn-glycerol 3-phosphate) by esterifying an acyl-group to the sn-2 position of the glycerol backbone. PA is then transferred to the inner mitochondrial membrane to continue cardiolipin synthesis. Fourth, magnesium-dependent phosphatidate cytidylyltransferase catalyzes the conversion of PA into CDP-diacylglycerol. Fifth, CDP-diacylglycerol--glycerol-3-phosphate 3-phosphatidyltransferase synthesizes phosphatidylglycerophosphate (PGP). Sixth, phosphatidylglycerophosphatase and protein-tyrosine phosphatase dephosphorylates PGP to form phosphatidylglycerol (PG). Last, cardiolipin synthase catalyzes the synthesis of cardiolipin by transferring a phosphatidyl group from a second CDP-diacylglycerol to PG. It requires a divalent metal cation cofactor.

Steps
1. NADH + Dihydroxyacetone phosphate + Hydrogen Ion => NAD + Glycerol 3-phosphate; catalyst: Glycerol-3-phosphate dehydrogenase [NAD(+)], cytoplasmic (Gpdh)
2. Eicosanoyl-CoA + Glycerol 3-phosphate => Coenzyme A + LPA(20:0/0:0); catalyst: BcDNA.GH07066 (mino)
3. Eicosanoyl-CoA + LPA(20:0/0:0) => Coenzyme A + PA(20:0/20:0); catalyst: 1-acyl-sn-glycerol-3-phosphate acyltransferase (Agpat1)
4. Transport: PA(20:0/20:0) [Mitochondrial Outer Membrane] => PA(20:0/20:0) [Mitochondrial Inner Membrane]
5. Cytidine triphosphate + PA(20:0/20:0) => CDP-DG(20:0/20:0) + Pyrophosphate; catalyst: Phosphatidate cytidylyltransferase (CdsA-RA); EC 2.7.7.41
6. CDP-DG(20:0/20:0) + Glycerol 3-phosphate => Cytidine monophosphate + PGP(20:0/20:0); catalyst: CDP-diacylglycerol--glycerol-3-phosphate 3-phosphatidyltransferase (PL D); EC 2.7.8.5
7. Water + PGP(20:0/20:0) => PG(20:0/20:0) + Phosphate; catalyst: Phosphatidylglycerophosphatase and protein-tyrosine phosphatase 1 (PTPMT1)
8. CDP-DG(20:4(5Z,8Z,11Z,14Z)/22:1(13Z)) + PG(20:0/20:0) => Cytidine monophosphate + CL(20:0/20:0/20:4(5Z,8Z,11Z,14Z)/22:1(13Z)); catalyst: Probable cardiolipin synthase (CMP-forming) (CLS)

Linked pathways
Glycolysis via Dihydroxyacetone phosphate

Proteins
Phosphatidate cytidylyltransferase (CdsA-RA, B6IDT4); BcDNA.GH07066 (mino, Q9Y137); 1-acyl-sn-glycerol-3-phosphate acyltransferase (Agpat1, Q9VYJ4); Glycerol-3-phosphate dehydrogenase [NAD(+)], cytoplasmic (Gpdh, Q9VML0); CDP-diacylglycerol--glycerol-3-phosphate 3-phosphatidyltransferase (PL D, Q9VE36); Phosphatidylglycerophosphatase and protein-tyrosine phosphatase 1 (PTPMT1, Q9VCI6); Probable cardiolipin synthase (CMP-forming) (CLS, Q9VBN4)

Metabolites
CDP-DG(20:0/20:0); CDP-DG(20:4(5Z,8Z,11Z,14Z)/22:1(13Z)); CL(20:0/20:0/20:4(5Z,8Z,11Z,14Z)/22:1(13Z)); Coenzyme A; Cytidine monophosphate; Cytidine triphosphate; Dihydroxyacetone phosphate; Eicosanoyl-CoA; Glycerol 3-phosphate; Hydrogen Ion; LPA(20:0/0:0); NAD; NADH; PA(20:0/20:0); PG(20:0/20:0); PGP(20:0/20:0); Phosphate; Pyrophosphate; Water